Metabolic pathways - Fusobacterium varium (part 5 of 5)
KEGG pathway fva01100
Organism: Fusobacterium varium (Prokaryotes > Bacteria > Fusobacteriota > Fusobacterium)
Derived from the reference map by orthology, which does not show that the pathway is active here.

Further reactions
* UDP-N-acetylmuramoyl-L-alanyl-gamma-D-glutamyl-meso-2,6-diaminopimelate <=> UDP-N-acetylmuramoyl-L-alanyl-D-glutamyl-6-carboxy-L-lysyl-D-alanyl-D-alanine. ATP + UDP-N-acetylmuramoyl-L-alanyl-gamma-D-glutamyl-meso-2,6-diaminopimelate + D-Alanyl-D-alanine <=> ADP + Orthophosphate + UDP-N-acetylmuramoyl-L-alanyl-D-glutamyl-6-carboxy-L-lysyl-D-alanyl-D-alanine (R04617, EC 6.3.2.10). Catalysed by UDP-N-acetylmuramoyl-tripeptide--D-alanyl-D-alanine ligase: murF (FV113G1_35050).
* UDP-N-acetylmuramoyl-L-alanyl-D-glutamyl-6-carboxy-L-lysyl-D-alanyl-D-alanine <=> Undecaprenyl-diphospho-N-acetylmuramoyl-L-alanyl-D-glutamyl-meso-2,6-diaminopimeloyl-D-alanyl-D-alanine. UDP-N-acetylmuramoyl-L-alanyl-D-glutamyl-6-carboxy-L-lysyl-D-alanyl-D-alanine + di-trans,poly-cis-Undecaprenyl phosphate <=> UMP + Undecaprenyl-diphospho-N-acetylmuramoyl-L-alanyl-D-glutamyl-meso-2,6-diaminopimeloyl-D-alanyl-D-alanine (R05630, EC 2.7.8.13). Catalysed by phospho-N-acetylmuramoyl-pentapeptide-transferase: mraY (FV113G1_35040).
* Undecaprenyl-diphospho-N-acetylmuramoyl-L-alanyl-D-glutamyl-meso-2,6-diaminopimeloyl-D-alanyl-D-alanine <=> Undecaprenyl-diphospho-N-acetylmuramoyl-(N-acetylglucosamine)-L-alanyl-D-glutamyl-meso-2,6-diaminopimeloyl-D-alanyl-D-alanine. Undecaprenyl-diphospho-N-acetylmuramoyl-L-alanyl-D-glutamyl-meso-2,6-diaminopimeloyl-D-alanyl-D-alanine + UDP-N-acetyl-alpha-D-glucosamine <=> Undecaprenyl-diphospho-N-acetylmuramoyl-(N-acetylglucosamine)-L-alanyl-D-glutamyl-meso-2,6-diaminopimeloyl-D-alanyl-D-alanine + UDP (R05032, EC 2.4.1.227). Catalysed by UDP-N-acetylglucosamine--N-acetylmuramyl-(pentapeptide) pyrophosphoryl-undecaprenol N-acetylglucosamine transferase: murG (FV113G1_35020).
* UDP-glucose <=> D-Glucose 1-phosphate. UDP-glucose + H2O <=> UMP + D-Glucose 1-phosphate (R00287, EC 3.6.1.9). Catalysed by nucleoside triphosphate diphosphatase: FV113G1_35420.
* D-Glucarate <=> 5-Dehydro-4-deoxy-D-glucarate. D-Glucarate <=> 5-Dehydro-4-deoxy-D-glucarate + H2O (R02752, EC 4.2.1.40). Catalysed by glucarate dehydratase: gudD (FV113G1_05540), gudD (FV113G1_17730).
* D-Glucarate <=> 2-Dehydro-3-deoxy-D-glucarate. D-Glucarate <=> 2-Dehydro-3-deoxy-D-glucarate + H2O (R08056, EC 4.2.1.40). Catalysed by glucarate dehydratase: gudD.
* Adenosyl cobyrinate hexaamide <=> Adenosyl cobinamide. Adenosyl cobyrinate hexaamide + (R)-1-Aminopropan-2-ol <=> Adenosyl cobinamide + H2O (R05226, EC 3.5.1.90). Catalysed by adenosylcobinamide hydrolase: FV113G1_31850.
* (Indol-3-yl)acetamide <=> Indole-3-acetate. (Indol-3-yl)acetamide + H2O <=> Indole-3-acetate + Ammonia (R03096, EC 3.5.1.4). Catalysed by amidase: FV113G1_33720.
* 3-Indoleacetonitrile <=> Indole-3-acetate. 3-Indoleacetonitrile + 2 H2O <=> Indole-3-acetate + Ammonia (R03093, EC 3.5.5.1). Catalysed by nitrilase: FV113G1_30960.
* Nicotinate D-ribonucleotide <=> Nicotinate. Nicotinate D-ribonucleotide + Diphosphate + ADP + Orthophosphate <=> Nicotinate + 5-Phospho-alpha-D-ribose 1-diphosphate + ATP + H2O + H+ (R01724, EC 6.3.4.21). Catalysed by nicotinate phosphoribosyltransferase: FV113G1_26440.
* Nicotinate <=> Nicotinamide. Nicotinamide + H2O <=> Nicotinate + Ammonia (R01268, EC 3.5.1.19). Catalysed by nicotinamidase/pyrazinamidase: FV113G1_34290.
* Nicotinate D-ribonucleotide <=> Deamino-NAD+. Deamino-NAD+ + H2O <=> AMP + Nicotinate D-ribonucleotide (R03004, EC 3.6.1.9). Catalysed by nucleoside triphosphate diphosphatase: FV113G1_35420.
* Nicotinate D-ribonucleotide <=> Nicotinate D-ribonucleoside. Nicotinate D-ribonucleotide + H2O <=> Nicotinate D-ribonucleoside + Orthophosphate (R03346, EC 3.1.3.5). Catalysed by 5'-nucleotidase / UDP-sugar diphosphatase: FV113G1_04440.
* Nicotinate D-ribonucleoside <=> Nicotinate. Nicotinate D-ribonucleoside + Orthophosphate <=> Nicotinate + alpha-D-Ribose 1-phosphate + H+ (R02295, EC 2.4.2.1). Catalysed by purine-nucleoside phosphorylase: deoD.
* NAD+ <=> NADP+. ATP + NAD+ <=> ADP + NADP+ (R00104, EC 2.7.1.23). Catalysed by NAD+ kinase: FV113G1_02570.
* NAD+ <=> Nicotinamide. NAD+ + Histone N6-acetyl-L-lysine + H2O <=> Nicotinamide + Histone-L-lysine + O-Acetyl-ADP-ribose + H+ (R10633, EC 2.3.1.286). Catalysed by NAD-dependent protein deacetylase/lipoamidase: FV113G1_21120.
* NAD+ <=> Nicotinamide. NAD+ + Protein N6-acetyl-L-lysine + H2O <=> Nicotinamide + Protein lysine + O-Acetyl-ADP-ribose + H+ (R10634, EC 2.3.1.286). Catalysed by NAD-dependent protein deacetylase/lipoamidase: FV113G1_21120.
* dGDP <=> dGTP. dGTP + Pyruvate <=> dGDP + Phosphoenolpyruvate (R01858, EC 2.7.1.40). Catalysed by pyruvate kinase: pykF.
* dGDP <=> dGMP. ATP + dGMP <=> ADP + dGDP (R02090, EC 2.7.4.8). Catalysed by guanylate kinase: gmk.
* dCDP <=> dCMP. ATP + dCMP <=> ADP + dCDP (R01665, EC 2.7.4.25). Catalysed by CMP/dCMP kinase: cmk.
* L-Alanine <=> Pyruvate. L-Alanine + NAD+ + H2O <=> Pyruvate + Ammonia + NADH + H+ (R00396, EC 1.4.1.1). Catalysed by alanine dehydrogenase: ald (FV113G1_09860).
* L-Alanine <=> D-Alanine (R00401, EC 5.1.1.1). Catalysed by alanine racemase: alr (FV113G1_06910), alr1 (FV113G1_18950), alr (FV113G1_20700).
* Formate <=> CO2. Formate + Coenzyme F420 <=> CO2 + Reduced coenzyme F420 (R10797, EC 1.17.98.3). Catalysed by formate dehydrogenase (coenzyme F420) beta subunit: FV113G1_17800.
* 4-Guanidinobutanamide <=> 4-Guanidinobutanoate. 4-Guanidinobutanamide + H2O <=> 4-Guanidinobutanoate + Ammonia (R03180, EC 3.5.1.4). Catalysed by amidase: FV113G1_33720.
* L-Arginine <=> D-Arginine (R00567, EC 5.1.1.10). Catalysed by amino-acid racemase: FV113G1_33500.
* Indole <=> L-Tryptophan. L-Tryptophan + H2O <=> Indole + Pyruvate + Ammonia (R00673, EC 4.1.99.1). Catalysed by tryptophanase: tnaA (FV113G1_02940).
* Pyridoxamine phosphate <=> Pyridoxamine. ATP + Pyridoxamine <=> ADP + Pyridoxamine phosphate (R02493, EC 2.7.1.35). Catalysed by pyridoxine kinase: FV113G1_09930.
* 2-Dehydro-3-deoxy-D-gluconate <=> (4S)-4,6-Dihydroxy-2,5-dioxohexanoate. 2-Dehydro-3-deoxy-D-gluconate + NAD+ <=> (4S)-4,6-Dihydroxy-2,5-dioxohexanoate + NADH + H+ (R01542, EC 1.1.1.127). Catalysed by 2-dehydro-3-deoxy-D-gluconate 5-dehydrogenase: kduD (FV113G1_28540).
* dTTP <=> dTMP. dTTP + H2O <=> dTMP + Diphosphate (R11323, EC 3.6.1.9, 3.6.1.-). Catalysed by nucleoside triphosphate diphosphatase: FV113G1_35420; nucleoside triphosphate pyrophosphatase: maf.
* Thymidine <=> dTMP. dTMP + H2O <=> Thymidine + Orthophosphate (R01569, EC 3.1.3.5). Catalysed by 5'-nucleotidase / UDP-sugar diphosphatase: FV113G1_04440.
* 7,8-Diaminononanoate <=> 8-Amino-7-(carboxyamino)nonanoate. 7,8-Diaminononanoate + CO2 <=> 8-Amino-7-(carboxyamino)nonanoate (R12933, EC 6.3.3.3). Catalysed by dethiobiotin synthetase: bioD.
* Biotin <=> Biotinyl-5'-AMP. ATP + Biotin <=> Diphosphate + Biotinyl-5'-AMP (R01074, EC 6.3.4.15). Catalysed by BirA family transcriptional regulator, biotin operon repressor / biotin---[acetyl-CoA-carboxylase] ligase: FV113G1_05020.
* Biotinyl-5'-AMP <=> Holo-[carboxylase]. Biotinyl-5'-AMP + Apo-[carboxylase] <=> AMP + Holo-[carboxylase] (R05145, EC 6.3.4.15). Catalysed by BirA family transcriptional regulator, biotin operon repressor / biotin---[acetyl-CoA-carboxylase] ligase: FV113G1_05020.
* Allantoate <=> (S)-Ureidoglycine. Allantoate + H2O <=> (S)-Ureidoglycine + Ammonia + CO2 (R02423, EC 3.5.3.9). Catalysed by allantoate deiminase: amaB (FV113G1_14120).
* HCO3- <=> CO2. HCO3- + H+ <=> CO2 + H2O (R10092, EC 4.2.1.1). Catalysed by carbonic anhydrase: FV113G1_20740.
* Maltose <=> D-Glucose. Amylose + n D-Glucose <=> n Maltose (R05196, EC 2.4.1.25). Catalysed by 4-alpha-glucanotransferase: malQ.
* Tetrahydrobiopterin <=> 7,8-Dihydrobiopterin. Tetrahydrobiopterin + NADP+ <=> 7,8-Dihydrobiopterin + NADPH + H+ (R11765, EC 1.5.1.3). Catalysed by dihydrofolate reductase: FV113G1_32750.
* N-Acetylneuraminate <=> N-Acetyl-D-mannosamine. N-Acetylneuraminate <=> N-Acetyl-D-mannosamine + Pyruvate (R01811, EC 4.1.3.3). Catalysed by N-acetylneuraminate lyase: nanA (FV113G1_02170).
* Galactosylceramide <=> Sulfatide. Sulfatide + H2O <=> Galactosylceramide + Sulfate (R04856, EC 3.1.6.1). Catalysed by arylsulfatase: FV113G1_27040.
* Propanoate <=> Propanoyl-CoA. Acetyl-CoA + Propanoate <=> Acetate + Propanoyl-CoA (R00928, EC 2.8.3.1). Catalysed by propionate CoA-transferase: FV113G1_26860.
* Propanoate <=> Propanoyl phosphate. ATP + Propanoate <=> ADP + Propanoyl phosphate (R01353, EC 2.7.2.1). Catalysed by acetate kinase: ackA.
* D-Galactosamine 6-phosphate <=> D-Tagatose 6-phosphate. D-Galactosamine 6-phosphate + H2O <=> D-Tagatose 6-phosphate + Ammonia (R08365, EC 3.5.99.-). Catalysed by D-galactosamine 6-phosphate deaminase/isomerase: FV113G1_33280.
* D-Tagatose 6-phosphate <=> D-Tagatose 1,6-bisphosphate. D-Tagatose 6-phosphate + ATP <=> D-Tagatose 1,6-bisphosphate + ADP (R03236, EC 2.7.1.11, 2.7.1.144). Catalysed by 6-phosphofructokinase 1: pfkA; tagatose 6-phosphate kinase: FV113G1_33260.
* D-Tagatose 1,6-bisphosphate <=> D-Glyceraldehyde 3-phosphate. D-Tagatose 1,6-bisphosphate <=> Glycerone phosphate + D-Glyceraldehyde 3-phosphate (R01069, EC 4.1.2.40). Catalysed by tagatose 1,6-diphosphate aldolase GatY/KbaY: FV113G1_33270.
* D-Tagatose 6-phosphate <=> D-Tagatose 1,6-bisphosphate. CTP + D-Tagatose 6-phosphate <=> CDP + D-Tagatose 1,6-bisphosphate (R03237, EC 2.7.1.11). Catalysed by 6-phosphofructokinase 1: pfkA.
* D-Tagatose 6-phosphate <=> D-Tagatose 1,6-bisphosphate. UTP + D-Tagatose 6-phosphate <=> UDP + D-Tagatose 1,6-bisphosphate (R03238, EC 2.7.1.11). Catalysed by 6-phosphofructokinase 1: pfkA.
* D-Tagatose 6-phosphate <=> D-Tagatose 1,6-bisphosphate. ITP + D-Tagatose 6-phosphate <=> IDP + D-Tagatose 1,6-bisphosphate (R03239, EC 2.7.1.11). Catalysed by 6-phosphofructokinase 1: pfkA.
* Glycerone <=> Glycerone phosphate. Phosphoenolpyruvate + Glycerone <=> Pyruvate + Glycerone phosphate (R01012, EC 2.7.1.121). Catalysed by phosphoenolpyruvate---glycerone phosphotransferase subunit DhaK: FV113G1_14060, FV113G1_19750; phosphoenolpyruvate---glycerone phosphotransferase subunit DhaL: FV113G1_14070, FV113G1_19760; phosphoenolpyruvate---glycerone phosphotransferase subunit DhaM: FV113G1_14080, FV113G1_31370.
* Putrescine <=> N-Acetylputrescine. Acetyl-CoA + Putrescine <=> CoA + N-Acetylputrescine (R01154, EC 2.3.1.57). Catalysed by diamine N-acetyltransferase: FV113G1_00310.
* Creatinine <=> N-Methylhydantoin. Creatinine + H2O <=> N-Methylhydantoin + Ammonia (R02922, EC 3.5.4.21). Catalysed by cytosine/creatinine deaminase: codA.
* 3'-Phosphoadenylyl sulfate <=> Adenylyl sulfate. 3'-Phosphoadenylyl sulfate + H2O <=> Adenylyl sulfate + Orthophosphate (R00508, EC 3.1.3.7). Catalysed by bifunctional oligoribonuclease and PAP phosphatase NrnA: FV113G1_14180.
* Galactitol <=> Galactitol 1-phosphate. Galactitol + Protein N(pi)-phospho-L-histidine <=> Galactitol 1-phosphate + Protein histidine (R05570, EC 2.7.1.200). Catalysed by galactitol PTS system EIIA component: FV113G1_16350; galactitol PTS system EIIB component: FV113G1_16360; galactitol PTS system EIIC component: FV113G1_16370.
* sn-Glycerol 3-phosphate <=> Glycerone phosphate. sn-Glycerol 3-phosphate + NAD+ <=> Glycerone phosphate + NADH + H+ (R00842, EC 1.1.1.94). Catalysed by glycerol-3-phosphate dehydrogenase (NAD(P)+): gpsA (FV113G1_27200).
* sn-Glycerol 3-phosphate <=> Glycerone phosphate. sn-Glycerol 3-phosphate + NADP+ <=> Glycerone phosphate + NADPH + H+ (R00844, EC 1.1.1.94). Catalysed by glycerol-3-phosphate dehydrogenase (NAD(P)+): gpsA.
* sn-Glycerol 3-phosphate <=> Glycerol. ATP + Glycerol <=> ADP + sn-Glycerol 3-phosphate (R00847, EC 2.7.1.30). Catalysed by glycerol kinase: glpK (FV113G1_13940).
* sn-Glycerol 3-phosphate <=> Glycerone phosphate. sn-Glycerol 3-phosphate + FAD <=> Glycerone phosphate + FADH2 (R00848, EC 1.1.5.3). Catalysed by glycerol-3-phosphate dehydrogenase: lhgO (FV113G1_13950).
* sn-Glycerol 3-phosphate <=> 1-Acyl-sn-glycerol 3-phosphate. Acyl phosphate + sn-Glycerol 3-phosphate <=> 1-Acyl-sn-glycerol 3-phosphate + Orthophosphate (R12241, EC 2.3.1.275). Catalysed by acyl phosphate:glycerol-3-phosphate acyltransferase: plsY (FV113G1_27210).
* 1,2-Diacyl-sn-glycerol <=> Phosphatidate. ATP + 1,2-Diacyl-sn-glycerol <=> ADP + Phosphatidate (R02240, EC 2.7.1.107). Catalysed by diacylglycerol kinase (ATP): dgkA (FV113G1_11820); diacylglycerol kinase (ATP): FV113G1_07360.
* N-Acetyl-D-glucosamine 6-phosphate <=> D-Glucosamine 6-phosphate. N-Acetyl-D-glucosamine 6-phosphate + H2O <=> D-Glucosamine 6-phosphate + Acetate (R02059, EC 3.5.1.25). Catalysed by N-acetylglucosamine-6-phosphate deacetylase: nagA (FV113G1_09280).
* N-Acetyl-D-glucosamine 6-phosphate <=> N-Acetyl-D-mannosamine 6-phosphate (R02087, EC 5.1.3.9). Catalysed by N-acylglucosamine-6-phosphate 2-epimerase: nanE (FV113G1_02180), nanE (FV113G1_05840).
* Taurocholate <=> Cholic acid. Taurocholate + H2O <=> Cholic acid + Taurine (R02797, EC 3.5.1.24). Catalysed by choloylglycine hydrolase: FV113G1_28320, FV113G1_29080.
* Glycocholate <=> Cholic acid. Glycocholate + H2O <=> Cholic acid + Glycine (R05835, EC 3.5.1.24). Catalysed by choloylglycine hydrolase: FV113G1_28320, FV113G1_29080.
* 5-Dehydro-4-deoxy-D-glucuronate <=> (4S)-4,6-Dihydroxy-2,5-dioxohexanoate (R04383, EC 5.3.1.17). Catalysed by 4-deoxy-L-threo-5-hexosulose-uronate ketol-isomerase: kduI (FV113G1_28550).
* Ethanolamine <=> Acetaldehyde. Ethanolamine <=> Acetaldehyde + Ammonia (R00749, EC 4.3.1.7). Catalysed by ethanolamine ammonia-lyase large subunit: eutB (FV113G1_32270); ethanolamine ammonia-lyase small subunit: eutC (FV113G1_32260); ethanolamine utilization protein EutA: eutA (FV113G1_32280).
* CDP-diacylglycerol <=> Phosphatidylglycerophosphate. CDP-diacylglycerol + sn-Glycerol 3-phosphate <=> CMP + Phosphatidylglycerophosphate (R01801, EC 2.7.8.5). Catalysed by CDP-diacylglycerol---glycerol-3-phosphate 3-phosphatidyltransferase: FV113G1_06420, pgsA (FV113G1_08930).
* Phosphatidylglycerophosphate <=> Phosphatidylglycerol. Phosphatidylglycerophosphate + H2O <=> Phosphatidylglycerol + Orthophosphate (R02029, EC 3.1.3.27). Catalysed by phosphatidylglycerophosphatase A: pgpA (FV113G1_04950).
* Cardiolipin <=> Phosphatidylglycerol. 2 Phosphatidylglycerol <=> Cardiolipin + Glycerol (R07390, EC 2.7.8.-). Catalysed by cardiolipin synthase A/B: cls (FV113G1_17520).
* D-Glucose 6-phosphate <=> D-Glucose. ATP + D-Glucose <=> ADP + D-Glucose 6-phosphate (R00299, EC 2.7.1.2). Catalysed by glucokinase: FV113G1_29550, FV113G1_33290.
* D-Glucose 6-phosphate <=> D-Fructose 6-phosphate (R00771, EC 5.3.1.9). Catalysed by glucose-6-phosphate isomerase: pgi.
* Glutathione <=> Cys-Gly. Glutathione + H2O <=> Cys-Gly + L-Glutamate (R00494, EC 3.4.19.13). Catalysed by gamma-glutamyltranspeptidase / glutathione hydrolase: FV113G1_24680, FV113G1_27300, FV113G1_27310, FV113G1_27920.
* Cys-Gly <=> Glycine + L-Cysteine. Cys-Gly + H2O <=> L-Cysteine + Glycine (R00899, EC 3.4.11.1, 3.4.13.-). Catalysed by leucyl aminopeptidase: pepA (FV113G1_12020); dipeptidase D: FV113G1_26240.
* Glutathione <=> (5-L-Glutamyl)-L-amino acid. Glutathione + L-Amino acid <=> Cys-Gly + (5-L-Glutamyl)-L-amino acid (R01262, EC 2.3.2.2). Catalysed by gamma-glutamyltranspeptidase / glutathione hydrolase: FV113G1_24680, FV113G1_27300, FV113G1_27310, FV113G1_27920.
* R-S-Glutathione <=> R-S-Cysteinylglycine. R-S-Glutathione + H2O <=> R-S-Cysteinylglycine + L-Glutamate (R03916, EC 2.3.2.2). Catalysed by gamma-glutamyltranspeptidase / glutathione hydrolase: FV113G1_24680, FV113G1_27300, FV113G1_27310, FV113G1_27920.
* R-S-Cysteinylglycine <=> S-Substituted L-cysteine. R-S-Cysteinylglycine + H2O <=> S-Substituted L-cysteine + Glycine (R04951, EC 3.4.11.1, 3.4.13.-). Catalysed by leucyl aminopeptidase: pepA; dipeptidase D: FV113G1_26240.
* Glutathione disulfide <=> Glutathione. Hydrogen peroxide + 2 Glutathione <=> Glutathione disulfide + 2 H2O (R00274, EC 1.11.1.9). Catalysed by glutathione peroxidase: FV113G1_33480.
* L-Fuculose 1-phosphate <=> Glycerone phosphate. L-Fuculose 1-phosphate <=> Glycerone phosphate + (S)-Lactaldehyde (R02262, EC 4.1.2.17). Catalysed by L-fuculose-phosphate aldolase: FV113G1_03040, fucA.
* Nitroalkane <=> Nitrite. Ethylnitronate + Oxygen + Reduced FMN <=> Acetaldehyde + Nitrite + FMN + H2O (R00025, EC 1.13.12.16). Catalysed by nitronate monooxygenase: FV113G1_26780.
* 4-Hydroxy-2-oxoglutarate <=> Glyoxylate. 4-Hydroxy-2-oxoglutarate <=> Pyruvate + Glyoxylate (R00470, EC 4.1.3.42). Catalysed by 2-dehydro-3-deoxyphosphogluconate aldolase / (4S)-4-hydroxy-2-oxoglutarate aldolase: kdgA, FV113G1_30070.
* L-Asparagine <=> L-Aspartate. ATP + L-Aspartate + Ammonia <=> AMP + Diphosphate + L-Asparagine (R00483, EC 6.3.1.1). Catalysed by aspartate--ammonia ligase: asnA (FV113G1_16560).
* L-Asparagine <=> L-Aspartate. L-Asparagine + H2O <=> L-Aspartate + Ammonia (R00485, EC 3.5.1.1). Catalysed by L-asparaginase: ansA (FV113G1_18690).
* Nitrile <=> Ammonia. Nitrile + 2 H2O <=> Carboxylate + Ammonia (R00540, EC 3.5.5.1). Catalysed by nitrilase: FV113G1_30960.
* ITP <=> IMP. ITP + H2O <=> IMP + Diphosphate (R00720, EC 3.6.1.66). Catalysed by XTP/dITP diphosphohydrolase: FV113G1_08200; nucleoside triphosphate diphosphatase: FV113G1_35420.
* D-Ribose <=> D-Ribose 5-phosphate. ATP + D-Ribose <=> ADP + D-Ribose 5-phosphate (R01051, EC 2.7.1.15). Catalysed by ribokinase: rbsK (FV113G1_19610).
* ADP-ribose <=> D-Ribose 5-phosphate. ADP-ribose + H2O <=> AMP + D-Ribose 5-phosphate (R01054, EC 3.6.1.13, 3.6.1.-). Catalysed by ADP-ribose diphosphatase: FV113G1_02620, FV113G1_19450.
* Histamine <=> L-Histidine. L-Histidine <=> Histamine + CO2 (R01167, EC 4.1.1.22). Catalysed by histidine decarboxylase: hdc (FV113G1_26110).
* Butanal <=> Butanoyl-CoA. Butanal + CoA + NAD+ <=> Butanoyl-CoA + NADH + H+ (R01172, EC 1.2.1.10). Catalysed by acetaldehyde dehydrogenase (acetylating): FV113G1_32210.
* 2-Oxosuccinamate <=> Oxaloacetate. 2-Oxosuccinamate + H2O <=> Oxaloacetate + Ammonia (R00348, EC 3.5.1.3). Catalysed by omega-amidase: FV113G1_01740.
* 5-Methylcytosine <=> Thymine. 5-Methylcytosine + H2O <=> Thymine + Ammonia (R01411, EC 3.5.4.1). Catalysed by cytosine/creatinine deaminase: codA.
* 2-Dehydro-3-deoxy-D-xylonate <=> Pyruvate. 2-Dehydro-3-deoxy-D-xylonate <=> Pyruvate + Glycolaldehyde (R01782, EC 4.1.2.28). Catalysed by 2-dehydro-3-deoxy-D-pentonate aldolase: FV113G1_00910.
* Cob(I)alamin <=> Cobamide coenzyme. ATP + Cob(I)alamin <=> Triphosphate + Cobamide coenzyme (R01492, EC 2.5.1.154, 2.5.1.17). Catalysed by ethanolamine utilization cobalamin adenosyltransferase: FV113G1_32200; cob(I)alamin adenosyltransferase: btuR.
* Deoxycytidine <=> dCMP. dCMP + H2O <=> Deoxycytidine + Orthophosphate (R01664, EC 3.1.3.5). Catalysed by 5'-nucleotidase / UDP-sugar diphosphatase: FV113G1_04440.
* Butanoic acid <=> Butanoyl-CoA. Butanoyl-CoA + Acetate <=> Butanoic acid + Acetyl-CoA (R01179, EC 2.8.3.8). Catalysed by acetate CoA/acetoacetate CoA-transferase alpha subunit: FV113G1_05320; acetate CoA/acetoacetate CoA-transferase beta subunit: FV113G1_05330.
* (R)-S-Lactoylglutathione <=> (R)-Lactate. (R)-S-Lactoylglutathione + H2O <=> Glutathione + (R)-Lactate (R01736, EC 3.1.2.6). Catalysed by hydroxyacylglutathione hydrolase: FV113G1_12090.
* Nicotinamide-beta-riboside <=> Nicotinamide. Nicotinamide-beta-riboside + Orthophosphate <=> Nicotinamide + alpha-D-Ribose 1-phosphate (R02294, EC 2.4.2.1). Catalysed by purine-nucleoside phosphorylase: deoD.
* Nicotinamide-beta-riboside <=> Nicotinamide D-ribonucleotide. Nicotinamide D-ribonucleotide + H2O <=> Nicotinamide-beta-riboside + Orthophosphate (R02323, EC 3.1.3.5). Catalysed by 5'-nucleotidase / UDP-sugar diphosphatase: FV113G1_04440.
* Nicotinamide D-ribonucleotide <=> NAD+. NAD+ + H2O <=> AMP + Nicotinamide D-ribonucleotide (R00103, EC 3.6.1.9). Catalysed by nucleoside triphosphate diphosphatase: FV113G1_35420.
* Nicotinamide D-ribonucleotide <=> NAD+. ATP + Nicotinamide D-ribonucleotide <=> Diphosphate + NAD+ (R00137, EC 2.7.7.18). Catalysed by nicotinate-nucleotide adenylyltransferase: nadD.
* 2-Dehydro-3-deoxy-L-rhamnonate <=> (S)-Lactaldehyde. 2-Dehydro-3-deoxy-L-rhamnonate <=> (S)-Lactaldehyde + Pyruvate (R02261, EC 4.1.2.53). Catalysed by 2-dehydro-3-deoxy-L-rhamnonate aldolase: rhmA (FV113G1_31050).
* Deoxycytidine <=> Deoxyuridine. Deoxycytidine + H2O <=> Deoxyuridine + Ammonia (R02485, EC 3.5.4.5). Catalysed by cytidine deaminase: cdd.
* Deoxyuridine <=> dUMP. dUMP + H2O <=> Deoxyuridine + Orthophosphate (R02102, EC 3.1.3.5). Catalysed by 5'-nucleotidase / UDP-sugar diphosphatase: FV113G1_04440.
* Deoxyuridine <=> Uracil. Deoxyuridine + Orthophosphate <=> Uracil + 2-Deoxy-D-ribose 1-phosphate (R02484, EC 2.4.2.3, 2.4.2.1). Catalysed by uridine phosphorylase: udp; purine-nucleoside phosphorylase: deoD.
* (R)-S-Lactoylglutathione <=> Methylglyoxal. (R)-S-Lactoylglutathione <=> Glutathione + Methylglyoxal (R02530, EC 4.4.1.5). Catalysed by lactoylglutathione lyase: gloA (FV113G1_29440).
* beta-D-Fructose 6-phosphate <=> alpha-D-Glucose 6-phosphate. alpha-D-Glucose 6-phosphate <=> beta-D-Fructose 6-phosphate (R02740, EC 5.3.1.9). Catalysed by glucose-6-phosphate isomerase: pgi.
* 2-Deoxy-D-ribose 1-phosphate <=> 2-Deoxy-D-ribose 5-phosphate (R02749, EC 5.4.2.7). Catalysed by phosphopentomutase: deoB.
* 2-Deoxy-D-ribose 5-phosphate <=> D-Glyceraldehyde 3-phosphate. 2-Deoxy-D-ribose 5-phosphate <=> D-Glyceraldehyde 3-phosphate + Acetaldehyde (R01066, EC 4.1.2.4). Catalysed by deoxyribose-phosphate aldolase: deoC (FV113G1_32860).
* 2-Deoxy-D-ribose 5-phosphate <=> Deoxyribose. 2-Deoxy-D-ribose 5-phosphate + ADP <=> Deoxyribose + ATP (R02750, EC 2.7.1.15). Catalysed by ribokinase: rbsK.
* 3-Oxoacyl-[acyl-carrier protein] <=> (3R)-3-Hydroxyacyl-[acyl-carrier protein]. (3R)-3-Hydroxyacyl-[acyl-carrier protein] + NADP+ <=> 3-Oxoacyl-[acyl-carrier protein] + NADPH + H+ (R02767, EC 1.1.1.100). Catalysed by 3-oxoacyl-[acyl-carrier protein] reductase: fabG.
* (3R)-3-Hydroxyacyl-[acyl-carrier protein] <=> trans-2,3-Dehydroacyl-[acyl-carrier protein]. (3R)-3-Hydroxyacyl-[acyl-carrier protein] <=> trans-2,3-Dehydroacyl-[acyl-carrier protein] + H2O (R10208, EC 4.2.1.59). Catalysed by 3-hydroxyacyl-[acyl-carrier-protein] dehydratase: fabZ.
* UDP-N-acetylmuramoyl-L-alanine <=> UDP-N-acetylmuramoyl-L-alanyl-D-glutamate. ATP + UDP-N-acetylmuramoyl-L-alanine + D-Glutamate <=> ADP + Orthophosphate + UDP-N-acetylmuramoyl-L-alanyl-D-glutamate (R02783, EC 6.3.2.9). Catalysed by UDP-N-acetylmuramoylalanine--D-glutamate ligase: murD (FV113G1_35030).
* UDP-N-acetylmuramoyl-L-alanyl-gamma-D-glutamyl-L-lysine <=> UDPMurNAc(oyl-L-Ala-D-gamma-Glu-L-Lys-D-Ala-D-Ala). ATP + UDP-N-acetylmuramoyl-L-alanyl-gamma-D-glutamyl-L-lysine + D-Alanyl-D-alanine <=> ADP + Orthophosphate + UDPMurNAc(oyl-L-Ala-D-gamma-Glu-L-Lys-D-Ala-D-Ala) (R04573, EC 6.3.2.10). Catalysed by UDP-N-acetylmuramoyl-tripeptide--D-alanyl-D-alanine ligase: murF.
* UDPMurNAc(oyl-L-Ala-D-gamma-Glu-L-Lys-D-Ala-D-Ala) <=> MurAc(oyl-L-Ala-D-gamma-Glu-L-Lys-D-Ala-D-Ala)-diphospho-undecaprenol. UDPMurNAc(oyl-L-Ala-D-gamma-Glu-L-Lys-D-Ala-D-Ala) + di-trans,poly-cis-Undecaprenyl phosphate <=> UMP + MurAc(oyl-L-Ala-D-gamma-Glu-L-Lys-D-Ala-D-Ala)-diphospho-undecaprenol (R05629, EC 2.7.8.13). Catalysed by phospho-N-acetylmuramoyl-pentapeptide-transferase: mraY.
* MurAc(oyl-L-Ala-D-gamma-Glu-L-Lys-D-Ala-D-Ala)-diphospho-undecaprenol <=> Undecaprenyl-diphospho-N-acetylmuramoyl-(N-acetylglucosamine)-L-alanyl-gamma-D-glutamyl-L-lysyl-D-alanyl-D-alanine. MurAc(oyl-L-Ala-D-gamma-Glu-L-Lys-D-Ala-D-Ala)-diphospho-undecaprenol + UDP-N-acetyl-alpha-D-glucosamine <=> Undecaprenyl-diphospho-N-acetylmuramoyl-(N-acetylglucosamine)-L-alanyl-gamma-D-glutamyl-L-lysyl-D-alanyl-D-alanine + UDP (R05662, EC 2.4.1.227). Catalysed by UDP-N-acetylglucosamine--N-acetylmuramyl-(pentapeptide) pyrophosphoryl-undecaprenol N-acetylglucosamine transferase: murG.
* XTP <=> Xanthosine 5'-phosphate. XTP + H2O <=> Xanthosine 5'-phosphate + Diphosphate (R02720, EC 3.6.1.66). Catalysed by XTP/dITP diphosphohydrolase: FV113G1_08200.
* Pantetheine <=> Pantetheine 4'-phosphate. ATP + Pantetheine <=> ADP + Pantetheine 4'-phosphate (R02971, EC 2.7.1.33). Catalysed by type III pantothenate kinase: coaX.
* Vinylacetyl-CoA <=> Crotonoyl-CoA (R03031, EC 5.3.3.3). Catalysed by 4-hydroxybutyryl-CoA dehydratase / vinylacetyl-CoA-Delta-isomerase: FV113G1_21520.
* UDP-N-acetylmuramoyl-L-alanine <=> UDP-N-acetylmuramate. ATP + UDP-N-acetylmuramate + L-Alanine <=> ADP + Orthophosphate + UDP-N-acetylmuramoyl-L-alanine (R03193, EC 6.3.2.8). Catalysed by UDP-N-acetylmuramate--alanine ligase: murC (FV113G1_35010).
* 2-Carboxy-2,5-dihydro-5-oxofuran-2-acetate <=> 2-Oxo-2,3-dihydrofuran-5-acetate. 2-Carboxy-2,5-dihydro-5-oxofuran-2-acetate <=> 2-Oxo-2,3-dihydrofuran-5-acetate + CO2 (R03470, EC 4.1.1.44). Catalysed by 4-carboxymuconolactone decarboxylase: FV113G1_17470.
* 2',3'-Cyclic AMP <=> 3'-AMP. 2',3'-Cyclic AMP + H2O <=> 3'-AMP (R03537, EC 3.1.4.16). Catalysed by 2',3'-cyclic-nucleotide 2'-phosphodiesterase: FV113G1_28770.
* 2',3'-Cyclic UMP <=> 3'-UMP. 2',3'-Cyclic UMP + H2O <=> 3'-UMP (R03538, EC 3.1.4.16). Catalysed by 2',3'-cyclic-nucleotide 2'-phosphodiesterase: FV113G1_28770.
* Carbamate <=> Carbamoyl phosphate. ATP + Carbamate <=> ADP + Carbamoyl phosphate (R01395, EC 6.3.5.5). Catalysed by carbamoyl-phosphate synthase large subunit: FV113G1_24510, FV113G1_24580; carbamoyl-phosphate synthase small subunit: FV113G1_24520, FV113G1_24590.
* D-Allose 6-phosphate <=> D-Allulose 6-phosphate (R09030, EC 5.3.1.6). Catalysed by ribose 5-phosphate isomerase B: rpiB.
* Hydrogen selenide <=> Selenophosphoric acid. ATP + Hydrogen selenide + H2O <=> AMP + Selenophosphoric acid + Orthophosphate (R03595, EC 2.7.9.3). Catalysed by selenide, water dikinase: selD (FV113G1_25610).
* Selenophosphoric acid <=> L-Selenocysteinyl-tRNA(Sec). L-Seryl-tRNA(Sec) + Selenophosphoric acid <=> L-Selenocysteinyl-tRNA(Sec) + Orthophosphate (R08219, EC 2.9.1.1). Catalysed by L-seryl-tRNA(Ser) seleniumtransferase: FV113G1_25600.
* Phylloquinone <=> Phylloquinol. Phylloquinone + NADH + H+ <=> Phylloquinol + NAD+ (R03816, EC 1.6.5.2). Catalysed by NAD(P)H dehydrogenase (quinone): FV113G1_01850.
* Glutaminyl-tRNA <=> L-Glutamyl-tRNA(Gln). Glutaminyl-tRNA + L-Glutamate + Orthophosphate + ADP <=> L-Glutamyl-tRNA(Gln) + L-Glutamine + ATP + H2O (R03905, EC 6.3.5.7). Catalysed by aspartyl-tRNA(Asn)/glutamyl-tRNA(Gln) amidotransferase subunit A: gatA (FV113G1_25740); aspartyl-tRNA(Asn)/glutamyl-tRNA(Gln) amidotransferase subunit B: gatB (FV113G1_25750); aspartyl-tRNA(Asn)/glutamyl-tRNA(Gln) amidotransferase subunit C: gatC (FV113G1_25730).
* 2',3'-Cyclic CMP <=> 3'-CMP. 2',3'-Cyclic CMP + H2O <=> 3'-CMP (R03929, EC 3.1.4.16). Catalysed by 2',3'-cyclic-nucleotide 2'-phosphodiesterase: FV113G1_28770.
* 2-Aminoethylphosphonate <=> Phosphonoacetaldehyde. 2-Aminoethylphosphonate + Pyruvate <=> Phosphonoacetaldehyde + L-Alanine (R04152, EC 2.6.1.37). Catalysed by 2-aminoethylphosphonate-pyruvate transaminase: phnW (FV113G1_24060).
* 2-Methylbut-2-enoyl-CoA <=> (S)-2-Methylbutanoyl-CoA. (S)-2-Methylbutanoyl-CoA + Acceptor <=> 2-Methylbut-2-enoyl-CoA + Reduced acceptor (R03172, EC 1.3.8.1). Catalysed by butyryl-CoA dehydrogenase: FV113G1_26840.
* L-Selenocystathionine <=> Selenohomocysteine. L-Selenocystathionine + H2O <=> Selenohomocysteine + Ammonia + Pyruvate (R04941, EC 4.4.1.13). Catalysed by cysteine-S-conjugate beta-lyase: FV113G1_05220, FV113G1_07020, FV113G1_15150, FV113G1_21140, FV113G1_26160, FV113G1_33180.
* Selenohomocysteine <=> L-Selenomethionine. Selenohomocysteine + 5-Methyltetrahydropteroyltri-L-glutamate <=> L-Selenomethionine + Tetrahydropteroyltri-L-glutamate (R09365, EC 2.1.1.13). Catalysed by 5-methyltetrahydrofolate--homocysteine methyltransferase: FV113G1_25040.
* L-Selenomethionine <=> Methaneselenol. L-Selenomethionine + H2O <=> Methaneselenol + Ammonia + 2-Oxobutanoate (R04770, EC 4.4.1.11). Catalysed by methionine-gamma-lyase: FV113G1_04630, FV113G1_21160, FV113G1_30660, FV113G1_33160.
* L-Selenomethionine <=> Selenomethionyl-tRNA(Met). ATP + L-Selenomethionine + tRNA(Met) <=> AMP + Diphosphate + Selenomethionyl-tRNA(Met) (R04773, EC 6.1.1.10). Catalysed by methionyl-tRNA synthetase: metG (FV113G1_24460).
* 2',3'-Cyclic GMP <=> Guanosine 3'-phosphate. 2',3'-Cyclic GMP + H2O <=> Guanosine 3'-phosphate (R05135, EC 3.1.4.16). Catalysed by 2',3'-cyclic-nucleotide 2'-phosphodiesterase: FV113G1_28770.
* Chloroacetic acid <=> Glycolate. Chloroacetic acid + H2O <=> Glycolate + Hydrochloric acid (R05287, EC 3.8.1.2). Catalysed by 2-haloacid dehalogenase: FV113G1_14680.
* D-Galactarate <=> 5-Dehydro-4-deoxy-D-glucarate. D-Galactarate <=> 5-Dehydro-4-deoxy-D-glucarate + H2O (R05608, EC 4.2.1.42). Catalysed by galactarate dehydratase: garD (FV113G1_05490).
* Cobalt-precorrin 3 <=> Cobalt-precorrin 4. Cobalt-precorrin 3 + S-Adenosyl-L-methionine <=> Cobalt-precorrin 4 + S-Adenosyl-L-homocysteine (R05809, EC 2.1.1.131). Catalysed by precorrin-3B C17-methyltransferase / cobalt-factor III methyltransferase: cbiH.
* L-Allothreonine <=> Glycine. L-Allothreonine <=> Glycine + Acetaldehyde (R06171, EC 4.1.2.48). Catalysed by threonine aldolase: FV113G1_06200.
* scyllo-Inositol <=> 2,4,6/3,5-Pentahydroxycyclohexanone. scyllo-Inositol + NADP+ <=> 2,4,6/3,5-Pentahydroxycyclohexanone + NADPH + H+ (R09954, EC 1.1.1.-). Catalysed by scyllo-inositol 2-dehydrogenase (NADP+): FV113G1_14430.
* L-Allothreonine <=> L-2-Amino-3-oxobutanoic acid. L-Allothreonine + NADP+ <=> L-2-Amino-3-oxobutanoic acid + NADPH + H+ (R10851, EC 1.1.1.381). Catalysed by 3-hydroxy acid dehydrogenase / malonic semialdehyde reductase: FV113G1_18670.
* (S)-2-Aminobutanoate <=> 2-Oxobutanoate. (S)-2-Aminobutanoate + 2-Oxoglutarate <=> 2-Oxobutanoate + L-Glutamate (R10991, EC 2.6.1.42). Catalysed by branched-chain amino acid aminotransferase: FV113G1_03760.
* H. pylori KDO2-lipid IVA <=> Stearoyl-KDO2-lipid IVA. Octadecanoyl-[acyl-carrier protein] + H. pylori KDO2-lipid IVA <=> Stearoyl-KDO2-lipid IVA + Acyl-carrier protein (R12193, EC 2.3.1.-). Catalysed by Kdo2-lipid IVA lauroyltransferase/acyltransferase: FV113G1_14130.
* Acyl-[acyl-carrier protein] <=> Acyl phosphate. Acyl-[acyl-carrier protein] + Orthophosphate <=> Acyl phosphate + Acyl-carrier protein (R12240, EC 2.3.1.274). Catalysed by phosphate acyltransferase: plsX (FV113G1_30320).
* Kaempferol <=> Dihydrokaempferol (R13068). Catalysed by flavone/flavonol reductase: FV113G1_25840.
* Acyl-[acyl-carrier protein] + Malonyl-[acyl-carrier protein] <=> 3-Oxoacyl-[acyl-carrier protein] + CO2 + Acyl-carrier protein (R02768, EC 2.3.1.179). Catalysed by 3-oxoacyl-[acyl-carrier-protein] synthase II: fabF.

Other genes on the map
* atpB (FV113G1_33990): ATP synthase A subunit [K02108]
* atpF (FV113G1_33970): ATP synthase B subunit [K02109]
* FV113G1_20870: hypothetical protein [K02110]
* FV113G1_33980: hypothetical protein [K02110]
* atpA (FV113G1_33950): ATP synthase subunit alpha, sodium ion specific [K02111; EC 7.1.2.2, 7.2.2.1]
* atpD (FV113G1_33930): ATP synthase subunit beta, sodium ion specific [K02112; EC 7.1.2.2, 7.2.2.1]
* atpH (FV113G1_33960): ATP synthase subunit delta, sodium ion specific [K02113]
* atpC (FV113G1_33920): ATP synthase epsilon chain, sodium ion specific [K02114]
* atpG (FV113G1_33940): ATP synthase gamma chain, sodium ion specific [K02115]
* nagB (FV113G1_16640): glucosamine-6-phosphate deaminase [K02564; EC 3.5.99.6]
* FV113G1_01630: putative ADP-heptose:LPS heptosyltransferase [K02843; EC 2.4.99.24]
* FV113G1_00450: putative ADP-heptose:LPS heptosyltransferase [K02849; EC 2.4.99.25]
* FV113G1_01780: putative ADP-heptose:LPS heptosyltransferase [K02849; EC 2.4.99.25]
* FV113G1_15980: penicillin-binding protein [K05366; EC 2.4.99.28, 3.4.16.4]
* FV113G1_09460: penicillin-binding protein [K05367; EC 2.4.99.28]
* FV113G1_04130: penicillin-binding protein 2 [K05515; EC 3.4.16.4]
* dacF (FV113G1_33080): D-alanyl-D-alanine carboxypeptidase [K07258; EC 3.4.16.4]
* FV113G1_01530: D-alanyl-D-alanine carboxypeptidase [K07259; EC 3.4.16.4, 3.4.21.-]
* FV113G1_32120: hypothetical protein [K21830; EC 3.1.3.75]

Modules complete in this genome
* Phenylalanine biosynthesis, chorismate => phenylpyruvate => phenylalanine (M00024)
* Tyrosine biosynthesis, chorismate => HPP => tyrosine (M00025)
* beta-Oxidation, acyl-CoA synthesis (M00086)
* CMP-KDO biosynthesis, ribulose-5P => CMP-KDO (M00063)
* ADP-LDmanHep biosynthesis, sedoheptulose-7P => ADP-LDmanHep (M00064)
* C1-unit interconversion, prokaryotes (M00140)
* Histidine degradation, histidine => N-formiminoglutamate => glutamate (M00045)
* Glycolysis, core module involving three-carbon compounds (M00002)
* PRPP biosynthesis, ribose-5P => PRPP (M00005)
* Glycolysis (Embden-Meyerhof pathway), glucose => pyruvate (M00001)
* Proline biosynthesis, glutamate => proline (M00015)
* Threonine biosynthesis, aspartate => homoserine => threonine (M00018)
* Coenzyme A biosynthesis, pantothenate => CoA (M00120)
* Cobalamin biosynthesis, cobyrinate a,c-diamide => cobalamin (M00122)
* Biotin biosynthesis, pimeloyl-ACP/CoA => biotin (M00123)
* UDP-Glc biosynthesis, Glc => UDP-Glc (M00549)
* Galactose degradation, Leloir pathway, galactose => alpha-D-glucose-1P (M00632)
* UDP-Gal biosynthesis, Gal => UDP-Gal (M00554)
* F-type ATPase, prokaryotes and chloroplasts (M00157)
* Phosphate acetyltransferase-acetate kinase pathway, acetyl-CoA => acetate (M00579)
* Fatty acid biosynthesis, initiation (M00082)
* Fatty acid biosynthesis, elongation (M00083)
* Pyruvate oxidation, pyruvate => acetyl-CoA (M00307)
* Phosphatidylethanolamine (PE) biosynthesis, PA => PS => PE (M00093)
* dTDP-L-Rha biosynthesis, Glc-1P => dTDP-L-Rha (M00793)
* Glycogen biosynthesis, glucose-1P => glycogen/starch (M00854)
* CMP-Neu5Ac biosynthesis, bacteria, UDP-GlcNAc => CMP-Neu5Ac (M00922)
* UDP-L-FucNAc biosynthesis, UDP-GlcNAc => UDP-L-FucNAc (M00923)
* UDP-GlcNAc biosynthesis, prokaryotes, Fru-6P => UDP-GlcNAc (M00909)
* Pyridoxal phosphate biosynthesis, R5P + glyceraldehyde-3P + glutamine => pyridoxal-P (M00916)
* Cobalamin biosynthesis, anaerobic, uroporphyrinogen III => sirohydrochlorin => cobyrinate a,c-diamide (M00924)
* UDP-MurNAc biosynthesis, Fru-6P => UDP-MurNAc (M00995)
* GDP-DDmanHep biosynthesis, sedoheptulose-7P => GDP-DDmanHep (M01028)
* UDP-GlcA/GalA biosynthesis, UDP-Glc => UDP-GlcA => UDP-GalA (M00999)
* UDP-ManNAcA biosynthesis, UDP-GlcNAc => UDP-ManNAcA (M01014)
* CMP-Leg5Ac7Ac biosynthesis, UDP-BacNAc4NAc => CMP-Leg5Ac7Ac (M01011)

Related pathways
* Glycolysis / Gluconeogenesis; Citrate cycle (TCA cycle); Pentose phosphate pathway; Pentose and glucuronate interconversions; Fructose and mannose metabolism; Galactose metabolism; Ascorbate and aldarate metabolism; Fatty acid biosynthesis; Fatty acid degradation; Secondary bile acid biosynthesis; Ubiquinone and other terpenoid-quinone biosynthesis; Oxidative phosphorylation; Arginine biosynthesis; Purine metabolism; Pyrimidine metabolism; Alanine, aspartate and glutamate metabolism; Glycine, serine and threonine metabolism; Monobactam biosynthesis; Cysteine and methionine metabolism; Valine, leucine and isoleucine degradation; Valine, leucine and isoleucine biosynthesis; Lysine biosynthesis; Lysine degradation; Penicillin and cephalosporin biosynthesis; Arginine and proline metabolism; Carbapenem biosynthesis; Histidine metabolism; Tyrosine metabolism; Phenylalanine metabolism; Benzoate degradation; Tryptophan metabolism; Phenylalanine, tyrosine and tryptophan biosynthesis; Novobiocin biosynthesis; beta-Alanine metabolism; Taurine and hypotaurine metabolism; Phosphonate and phosphinate metabolism; Selenocompound metabolism; Cyanoamino acid metabolism; D-Amino acid metabolism; Glutathione metabolism; Starch and sucrose metabolism; Amino sugar and nucleotide sugar metabolism; Streptomycin biosynthesis; Polyketide sugar unit biosynthesis; Acarbose and validamycin biosynthesis; Lipopolysaccharide biosynthesis; O-Antigen nucleotide sugar biosynthesis; Exopolysaccharide biosynthesis; Peptidoglycan biosynthesis; Teichoic acid biosynthesis; Glycerolipid metabolism; Inositol phosphate metabolism; Glycerophospholipid metabolism; Pyruvate metabolism; Chloroalkane and chloroalkene degradation; Aminobenzoate degradation; Glyoxylate and dicarboxylate metabolism; Propanoate metabolism; Styrene degradation; Butanoate metabolism; C5-Branched dibasic acid metabolism; One carbon pool by folate; Methane metabolism; Carbon fixation by Calvin cycle; Other carbon fixation pathways; Thiamine metabolism; Riboflavin metabolism; Vitamin B6 metabolism; Nicotinate and nicotinamide metabolism; Pantothenate and CoA biosynthesis; Biotin metabolism; Folate biosynthesis; Porphyrin metabolism; Terpenoid backbone biosynthesis; Nitrogen metabolism; Sulfur metabolism; Degradation of flavonoids; Biosynthesis of vancomycin group antibiotics
